AGORA2 Bifidobacterium dentium JCVIHMP022: genome-scale metabolic model of Bifidobacterium dentium JCVIHMP022 (version 2.01)
AGORA2 reconstructs the metabolism of human-associated microbes: drafts from KBase/ModelSEED refined with the DEMETER pipeline (Heinken et al. 2023, PMID 36658342).

The model has 2145 reactions, 1972 metabolites and 976 genes. Metabolites by compartment: cytosol 1500, extracellular space 472.

Subsystems (reactions, genes):
- Exchange/demand reaction: 488, 112
- Transport, extracellular: 471, 117
- Drug metabolism: 174, 3
- Glycerophospholipid metabolism: 136, 39
- Fatty acid synthesis: 72, 6
- Nucleotide interconversion: 45, 39
- Cell wall biosynthesis: 38, 25
- Starch and sucrose metabolism: 33, 51
- Glycolysis/gluconeogenesis: 25, 28
- Pentose phosphate pathway: 24, 29
- Valine, leucine, and isoleucine metabolism: 23, 20
- Xenobiotics metabolism: 23, 19
- Arginine and proline metabolism: 22, 32
- Folate metabolism: 22, 22
- Ubiquinone and other terpenoid-quinone biosynthesis: 21, 3
- Citric acid cycle: 19, 12
- Methionine and cysteine metabolism: 19, 26
- Fructose and mannose metabolism: 19, 25
- Peptide metabolism: 18, 2
- Aminosugar metabolism: 17, 18
- Flavonoid, isoflavonoid, and polyphenol metabolism: 17, 16
- Glycine, serine, alanine, and threonine metabolism: 17, 24
- Pentose and glucuronate interconversions: 16, 24
- Terpenoid backbone biosynthesis: 15, 15
- Pyruvate metabolism: 14, 25
- Histidine metabolism: 14, 16
- Tryptophan metabolism: 13, 14
- Lysine metabolism: 12, 14
- Purine synthesis: 12, 12
- Pyrimidine synthesis: 12, 17
- Phenylalanine metabolism: 12, 21
- NAD metabolism: 12, 17
- Vitamin B12 metabolism: 11, 1
- Thiamine metabolism: 11, 15
- Miscellaneous: 11, 16
- Galactose metabolism: 11, 25
- CoA synthesis: 10, 8
- Propanoate metabolism: 10, 21
- Glutamate metabolism: 10, 15
- Alanine and aspartate metabolism: 10, 18
- Urea cycle: 9, 12
- Reactions with no subsystem: 9, 11
- Pyrimidine catabolism: 9, 11
- Tyrosine metabolism: 8, 28
- Bile acid metabolism: 8, 5
- Vitamin B6 metabolism: 7, 13
- Plant polysaccharide degradation: 7, 19
- Heme synthesis: 7, 1
- Beta-alanine metabolism: 6, 11
- N-glycan degradation: 6, 42
- Sulfur metabolism: 6, 6
- Glyoxylate and dicarboxylate metabolism: 5, 7
- Fatty acid oxidation: 5, 4
- Sphingolipid metabolism: 5, 37
- Glutathione metabolism: 5, 3
- Inositol phosphate metabolism: 5, 3
- Purine catabolism: 4, 11
- Nucleotide salvage pathway: 4, 5
- Vitamin B2 metabolism: 4, 4
- Vitamin A metabolism: 4, 7
- Butanoate metabolism: 3, 3
- Methane metabolism: 3, 3
- Ascorbate and aldarate metabolism: 3, 6
- Cholesterol metabolism: 3, 1
- Nucleotide sugar metabolism: 3, 7
- Lipopolysaccharide biosynthesis: 3, 7
- Fatty acid biosynthesis: 3, 1
- Unassigned: 3, 4
- Zeatin biosynthesis: 2, 2
- Toluene degradation: 2, 2
- Aminobenzoate degradation: 2, 4
- Atrazine degradation: 2, 6
- Squalene and cholesterol synthesis: 2, 5
- tRNA Charging: 2, 1
- Geraniol degradation: 2, 3
- Bile acid synthesis: 2, 9
- Selenoamino acid metabolism: 2, 3
- Histone phosphorylation: 2, 4
- Limonene and pinene degradation: 2, 2
- Stilbene, coumarine and lignin synthesis: 1, 2
- Biotin metabolism: 1, 2
- C5-branched dibasic acid metabolism: 1, 1
- Steroid metabolism: 1, 1
- Cyanoamino acid metabolism: 1, 2
- Benzoate degradation: 1, 2
- Diphthamide synthesis: 1, 1
- Heparan sulfate degradation: 1, 8
- Tetrahydrobiopterin metabolism: 1, 1
- Glycosphingolipid metabolism: 1, 14
- Primary amine metabolism: 1, 1
- O-glycan degradation: 1, 23
- Oxidative phosphorylation: 1, 2
- Lipoate metabolism: 1, 1
- Taurine and hypotaurine metabolism: 1, 2
- ROS detoxification: 1, 2
- Others: 1, 2